218496.4 (emmamglass/ProbioticsAndWomensHealth): Streptomycin biosynthesis
Organism: Tropheryma whipplei TW08/27
5 reactions and 6 genes.
The model file names no subsystems; reactions are grouped by the subsystem or pathway that their identifiers have in BiGG, VMH, KEGG or MetaCyc, so a group may be only a fragment of its pathway.
Gene identifiers with a prefix, such as twh:TWT_032, appear to be sequence matches in KEGG and can belong to other species.

1. Dttp:Alpha-D-Glucose-1-Phosphate Thymidylyltransferase (rxn33715_c), EC 2.7.7.24
   Glucose-1-phosphate + TTP ⇌ dTDPglucose + PPi  (cytosol)
   Genes: twh:TWT_032 or xyl:ET495_09035

2. Dtdp-Glucose 4,6-Dehydratase (rxn33182_c), EC 4.2.1.46
   dTDPglucose → H2O + dTDP-4-oxo-6-deoxy-D-glucose  (cytosol)
   Genes: twh:TWT_030

3. dTDP-4-dehydro-6-deoxy-D-glucose 3,5-epimerase (rxn02000_c), EC 5.1.3.13
   dTDP-4-oxo-6-deoxy-D-glucose ⇌ dTDP-4-oxo-L-rhamnose  (cytosol)
   Genes: twh:TWT_031

4. Dtdp-4-Dehydrorhamnose Reductase (rxn32259_c), EC 1.1.1.133
   NADPH + H+ + dTDP-4-oxo-L-rhamnose ⇌ dTDP-rhamnose + NADP  (cytosol)
   Genes: twh:TWT_029

5. Hexokinase (rxn34232_c), EC 2.7.1.1, 2.7.1.2
   D-Glucose + ATP ⇌ D-glucose-6-phosphate + ADP + H+  (cytosol)
   Genes: tws:TW558

Genes: twh:TWT_032, xyl:ET495_09035, tws:TW558, twh:TWT_031, twh:TWT_030, twh:TWT_029